Pentose phosphate pathway in an organism or community that the file does not name
Subsystem of Tepidimicrobiaceae_MAG_05_testmultiplegenomes (TheMEMOLab/SalmonMicrobialGenomeAtlas_SMGA), a genome-scale metabolic model of an organism or community that the file does not name. It holds 8 reactions and 8 genes.
The model file names no subsystems; reactions are grouped by the subsystem or pathway that their identifiers have in BiGG, VMH, KEGG or MetaCyc, so a group may be only a fragment of its pathway.

- ATP + D-Ribose → H+ + ADP + Alpha-D-Ribose 5-phosphate in the cytosol. ATP D ribose 5 phosphotransferase (EC 2.7.1.15), encoded by Tepidimicrobiaceae_MAG_05__testmultiplegenomes.RAST.CDS.1807.
- ATP + Alpha-D-Ribose 5-phosphate ⇌ H+ + AMP + 5-Phospho-alpha-D-ribose 1-diphosphate in the cytosol. ATP D ribose 5 phosphate diphosphotransferase (EC 2.7.6.1), encoded by Tepidimicrobiaceae_MAG_05__testmultiplegenomes.RAST.CDS.992.
- Alpha-D-Ribose 5-phosphate ⇌ D-Ribulose 5-phosphate in the cytosol. D ribose 5 phosphate aldose ketose isomerase (EC 5.3.1.6), encoded by Tepidimicrobiaceae_MAG_05__testmultiplegenomes.RAST.CDS.1773.
- D-Ribulose 5-phosphate ⇌ D-Xylulose 5-phosphate in the cytosol. D Ribulose 5 phosphate 3 epimerase (EC 5.1.3.1), encoded by Tepidimicrobiaceae_MAG_05__testmultiplegenomes.RAST.CDS.1610.
- Glyceraldehyde 3-phosphate + Sedoheptulose 7-phosphate ⇌ Alpha-D-Ribose 5-phosphate + D-Xylulose 5-phosphate in the cytosol. Sedoheptulose 7 phosphate D glyceraldehyde 3 phosphate glycolaldehyde transferase (EC 2.2.1.1), encoded by Tepidimicrobiaceae_MAG_05__testmultiplegenomes.RAST.CDS.800 or Tepidimicrobiaceae_MAG_05__testmultiplegenomes.RAST.CDS.799.
- 2-Deoxy-D-ribose 5-phosphate ⇌ Acetaldehyde + Glyceraldehyde 3-phosphate in the cytosol. 2 deoxy D ribose 5 phosphate acetaldehyde lyase D glyceraldehyde 3 phosphate forming (EC 4.1.2.4), encoded by Tepidimicrobiaceae_MAG_05__testmultiplegenomes.RAST.CDS.357.
- Glyceraldehyde 3-phosphate + Sedoheptulose 7-phosphate ⇌ D-Fructose 6-phosphate + D-Erythrose 4-phosphate in the cytosol. sedoheptulose 7 phosphate D glyceraldehyde 3 phosphate glyceronetransferase (EC 2.2.1.2), encoded by Tepidimicrobiaceae_MAG_05__testmultiplegenomes.RAST.CDS.580.
- H+ + ADP + 2-Deoxy-D-ribose 5-phosphate ⇌ ATP + Deoxyribose in the cytosol. R02750 (EC 2.7.1.15), encoded by Tepidimicrobiaceae_MAG_05__testmultiplegenomes.RAST.CDS.1807.

Genes: Tepidimicrobiaceae_MAG_05__testmultiplegenomes.RAST.CDS.992, Tepidimicrobiaceae_MAG_05__testmultiplegenomes.RAST.CDS.1807, Tepidimicrobiaceae_MAG_05__testmultiplegenomes.RAST.CDS.1773, Tepidimicrobiaceae_MAG_05__testmultiplegenomes.RAST.CDS.357, Tepidimicrobiaceae_MAG_05__testmultiplegenomes.RAST.CDS.1610, Tepidimicrobiaceae_MAG_05__testmultiplegenomes.RAST.CDS.800, Tepidimicrobiaceae_MAG_05__testmultiplegenomes.RAST.CDS.799, Tepidimicrobiaceae_MAG_05__testmultiplegenomes.RAST.CDS.580